Organism: Homo sapiens
Category: Metabolite Pathway / Metabolic

Summary:
A triglyceride (TG, triacylglycerol, TAG, or triacylglyceride) is an ester derived from glycerol and three fatty acids. Triglycerides are the main constituents of body fat in humans and other animals, as well as vegetable fat. They are also present in the blood to enable the bidirectional transference of adipose fat and blood glucose from the liver, and are a major component of human skin oils. (Wikipedia) De novo biosynthesis of triglycerides is also known as the phosphatidic acid pathway, and it is mainly associated with the liver and adipose tissue. All membrane-localized enzymes are coloured dark green in the image. First, dihydroxyacetone phosphate (or glycerone phosphate) from glycolysis is used by the cytosolic enzyme glycerol-3-phosphate dehydrogenase [NAD(+)] to synthesize sn-glycerol 3-phosphate. Second, the mitochondrial outer membrane enzyme glycerol-3-phosphate acyltransferase esterifies an acyl-group to the sn-1 position of sn-glycerol 3-phosphate to form 1-acyl-sn-glycerol 3-phosphate (lysophosphatidic acid or LPA). The next three steps are localized to the endoplasmic reticulum membrane. The enzyme 1-acyl-sn-glycerol-3-phosphate acyltransferase converts LPA into phosphatidic acid (1,2-diacyl-sn-glycerol 3-phosphate) by esterifying an acyl-group to the sn-2 position of the glycerol backbone. Next, magnesium-dependent phosphatidate phosphatase catalyzes the conversion of phosphatidic acid into diacylglycerol. Last, the enzyme diacylglycerol O-acyltransferase synthesizes triacylglycerol from diacylglycerol and a fatty acyl-CoA.

Steps:
1. NADH + Dihydroxyacetone phosphate + Hydrogen Ion => NAD + Glycerol 3-phosphate; catalyst: Glycerol-3-phosphate dehydrogenase [NAD(+)], cytoplasmic (GPD1)
2. Linoleoyl-CoA + Glycerol 3-phosphate => Coenzyme A + LPA(18:2(9Z,12Z)/0:0); catalyst: Glycerol-3-phosphate acyltransferase 1, mitochondrial (GPAM)
3. LPA(18:2(9Z,12Z)/0:0) + Stearidonoyl-CoA => Coenzyme A + PA(18:2(9Z,12Z)/18:4(6Z,9Z,12Z,15Z)); catalyst: 1-acyl-sn-glycerol-3-phosphate acyltransferase alpha (AGPAT1)
4. Water + PA(18:2(9Z,12Z)/18:4(6Z,9Z,12Z,15Z)) => DG(18:2(9Z,12Z)/18:4(6Z,9Z,12Z,15Z)/0:0) + Phosphate; catalyst: Phosphatidate phosphatase LPIN1 (LPIN1)
5. DG(18:2(9Z,12Z)/18:4(6Z,9Z,12Z,15Z)/0:0) + Arachidonyl-CoA => Coenzyme A + TG(18:2(9Z,12Z)/18:4(6Z,9Z,12Z,15Z)/20:4(5Z,8Z,11Z,14Z)); catalyst: Diacylglycerol O-acyltransferase 1 (DGAT1)

Linked pathways:
Glycolysis via Dihydroxyacetone phosphate

Proteins:
Glycerol-3-phosphate acyltransferase 1, mitochondrial (GPAM, Q9HCL2); Glycerol-3-phosphate dehydrogenase [NAD(+)], cytoplasmic (GPD1, P21695); 1-acyl-sn-glycerol-3-phosphate acyltransferase alpha (AGPAT1, Q99943); Diacylglycerol O-acyltransferase 1 (DGAT1, O75907); Phosphatidate phosphatase LPIN1 (LPIN1, Q14693)

Metabolites:
Arachidonyl-CoA; Coenzyme A; DG(18:2(9Z,12Z)/18:4(6Z,9Z,12Z,15Z)/0:0); Dihydroxyacetone phosphate; Glycerol 3-phosphate; Hydrogen Ion; LPA(18:2(9Z,12Z)/0:0); Linoleoyl-CoA; NAD; NADH; PA(18:2(9Z,12Z)/18:4(6Z,9Z,12Z,15Z)); Phosphate; Stearidonoyl-CoA; TG(18:2(9Z,12Z)/18:4(6Z,9Z,12Z,15Z)/20:4(5Z,8Z,11Z,14Z)); Water

References:
PMID 18238778, PMID 21873652, PMID 16214399, PMID 8944226, PMID 24549054, PMID 7772607, PMID 14702039, PMID 17974005

Pathway: De Novo Triacylglycerol Biosynthesis TG(18:2(9Z,12Z)/18:4(6Z,9Z,12Z,15Z)/20:4(5Z,8Z,11Z,14Z)) (SMP0024366, PW025241)